One subsystem of Path2Models BMID000000140674, a genome-scale metabolic model of Methanospirillum hungatei JF-1 (strain ATCC 27890 / DSM 864 / NBRC 100397 / JF-1): 8 reactions and 13 genes.
The model assigns no subsystems; reactions are grouped by the KEGG pathway of their KEGG reaction, so a group may be only a fragment of its pathway. Arrows are two-way because the pipeline did not curate directions.

- diphosphate(3-) + AMP + phenylacetyl-CoA(4-) <-> CoA + ATP + phenylacetate in the intracellular. Phenylacetate:CoA ligase (EC 6.2.1.-, 6.2.1.30), encoded by MHUN_RS08485 [Mhun_1624] or MHUN_RS08490 [Mhun_1625] or MetaCyc_GH0L_2250_MONOMER or MetaCyc_GH0L_1645_MONOMER or MetaCyc_GH0L_1646_MONOMER.
- H2O + phenylacetyl-CoA(4-) <-> H(+) + CoA + phenylacetate in the intracellular. R09840 (EC 3.1.2.-), encoded by MHUN_RS09645 [Mhun_1848].
- 2-oxoglutarate + L-phenylalanine <-> keto-phenylpyruvate + L-glutamate in the intracellular. L-Phenylalanine:2-oxoglutarate aminotransferase (EC 2.6.1.1, 2.6.1.24, 2.6.1.42, 2.6.1.5, 2.6.1.57, 2.6.1.58, 2.6.1.60, 2.6.1.7, 2.6.1.9), encoded by hisC [Mhun_2525] or MHUN_RS04760 [Mhun_0911] or MHUN_RS12905 [Mhun_2478] or MetaCyc_GH0L_2511_MONOMER.
- H2O + NAD(+) + L-phenylalanine <-> H(+) + NADH(2-) + NH4(+) + keto-phenylpyruvate in the intracellular. L-phenylalanine:NAD+ oxidoreductase (deaminating) (EC 1.4.1.20, 1.4.1.9), encoded by MHUN_RS04760 [Mhun_0911] or MHUN_RS12905 [Mhun_2478] or hisC [Mhun_2525].
- H(+) + NADH(2-) + acetyl-CoA(4-) <-> CoA + acetaldehyde + NAD(+) in the intracellular. acetaldehyde:NAD+ oxidoreductase (CoA-acetylating) (EC 1.2.1.10), encoded by MetaCyc_GH0L_476_MONOMER or MetaCyc_GH0L_1805_MONOMER.
- H2O + dioxygen + L-phenylalanine <-> NH4(+) + keto-phenylpyruvate + hydrogen peroxide in the intracellular. L-Phenylalanine:oxygen oxidoreductase (deaminating) (EC 1.4.3.2), encoded by MHUN_RS04760 [Mhun_0911] or MHUN_RS12905 [Mhun_2478] or hisC [Mhun_2525].
- pyruvate + L-phenylalanine <-> keto-phenylpyruvate + L-alanine zwitterion in the intracellular. L-phenylalanine:pyruvate aminotransferase (EC 2.6.1.58), encoded by MHUN_RS04760 [Mhun_0911] or MHUN_RS12905 [Mhun_2478] or hisC [Mhun_2525].
- dioxygen + L-phenylalanine <-> CO(2) + 2-phenylacetamide in the intracellular. L-Phenylalanine:oxygen 2-oxidoreductase (decarboxylating) (EC 1.11.1.21, 1.11.1.7), encoded by katG [Mhun_2433].

Genes: MHUN_RS08485, MHUN_RS08490, MetaCyc_GH0L_2250_MONOMER, MetaCyc_GH0L_1645_MONOMER, MetaCyc_GH0L_1646_MONOMER, hisC, MHUN_RS04760, MHUN_RS12905, MetaCyc_GH0L_2511_MONOMER, katG, MHUN_RS09645, MetaCyc_GH0L_476_MONOMER, MetaCyc_GH0L_1805_MONOMER

Subsystem: Phenylalanine metabolism